Pathway: Metabolic pathways - Enterococcus dispar (part 2 of 5)
KEGG pathway eds01100
Organism: Enterococcus dispar (Prokaryotes > Bacteria > Bacilli > Enterococcus)
The steps and any description are KEGG's general ones. This genome's genes are matched to them by orthology.

[Ornithine biosynthesis, glutamate => ornithine (module M00028, complete in this genome)]
Step 3: N-Acetyl-L-glutamate 5-phosphate <=> N-Acetyl-L-glutamate 5-semialdehyde. N-Acetyl-L-glutamate 5-semialdehyde + Orthophosphate + NADP+ <=> N-Acetyl-L-glutamate 5-phosphate + NADPH + H+ (R03443, EC 1.2.1.38). Catalysed by N-acetyl-gamma-glutamyl-phosphate reductase: argC (PML78_05570).
Step 4: N-Acetyl-L-glutamate 5-semialdehyde <=> N-Acetylornithine. N-Acetylornithine + 2-Oxoglutarate <=> N-Acetyl-L-glutamate 5-semialdehyde + L-Glutamate (R02283, EC 2.6.1.11). Catalysed by acetylornithine/N-succinyldiaminopimelate aminotransferase: PML78_05575.
Step 5: N-Acetylornithine <=> L-Ornithine. N-Acetylornithine + L-Glutamate <=> L-Ornithine + N-Acetyl-L-glutamate (R02282, EC 2.3.1.35). Catalysed by glutamate N-acetyltransferase / amino-acid N-acetyltransferase: argJ.

[Guanine ribonucleotide biosynthesis, IMP => GDP,GTP (module M00050, complete in this genome)]
Step 1: IMP <=> Xanthosine 5'-phosphate. IMP + NAD+ + H2O <=> Xanthosine 5'-phosphate + NADH + H+ (R01130, EC 1.1.1.205). Catalysed by IMP dehydrogenase: guaB (PML78_07845).
Step 2: Xanthosine 5'-phosphate <=> GMP. ATP + Xanthosine 5'-phosphate + Ammonia <=> AMP + Diphosphate + GMP (R01230, EC 6.3.5.2). Catalysed by GMP synthase (glutamine-hydrolysing): guaA (PML78_08955). Alternatively: ATP + Xanthosine 5'-phosphate + L-Glutamine + H2O <=> AMP + Diphosphate + GMP + L-Glutamate (R01231, EC 6.3.5.2). Catalysed by GMP synthase (glutamine-hydrolysing): guaA.
Step 3: GMP <=> GDP. ATP + GMP <=> ADP + GDP (R00332, EC 2.7.4.8). Catalysed by guanylate kinase: gmk (PML78_06685).
Step 4: GDP <=> GTP. ATP + GDP <=> ADP + GTP (R00330, EC 2.7.4.6). Catalysed by nucleoside-diphosphate kinase: ndk.

[Pyrimidine ribonucleotide biosynthesis, UMP => UDP/UTP,CDP/CTP (module M00052, complete in this genome)]
Step 1: UMP <=> UDP. ATP + UMP <=> ADP + UDP (R00158, EC 2.7.4.22). Catalysed by uridylate kinase: pyrH (PML78_02270).
Step 2: UDP <=> UTP. ATP + UDP <=> ADP + UTP (R00156, EC 2.7.4.6). Catalysed by nucleoside-diphosphate kinase: ndk.
Step 3: UTP <=> CTP. ATP + UTP + Ammonia <=> ADP + Orthophosphate + CTP (R00571, EC 6.3.4.2). Catalysed by CTP synthase: PML78_04340. Alternatively: ATP + UTP + L-Glutamine + H2O <=> ADP + Orthophosphate + CTP + L-Glutamate (R00573, EC 6.3.4.2). Catalysed by CTP synthase: PML78_04340.
Step 4: CTP <=> CDP. ATP + CDP <=> ADP + CTP (R00570, EC 2.7.4.6). Catalysed by nucleoside-diphosphate kinase: ndk.

[Pentose phosphate pathway, oxidative phase, glucose-6P => ribulose-5P (module M00006, complete in this genome)]
Step 1: beta-D-Glucose 6-phosphate <=> D-Glucono-1,5-lactone 6-phosphate. beta-D-Glucose 6-phosphate + NADP+ <=> D-Glucono-1,5-lactone 6-phosphate + NADPH + H+ (R02736, EC 1.1.1.363, 1.1.1.49). Catalysed by glucose-6-phosphate 1-dehydrogenase: zwf (PML78_03380). Alternatively: beta-D-Glucose 6-phosphate + NAD+ <=> D-Glucono-1,5-lactone 6-phosphate + NADH + H+ (R10907, EC 1.1.1.363). Catalysed by glucose-6-phosphate 1-dehydrogenase: zwf.
Step 2: D-Glucono-1,5-lactone 6-phosphate <=> 6-Phospho-D-gluconate. D-Glucono-1,5-lactone 6-phosphate + H2O <=> 6-Phospho-D-gluconate (R02035, EC 3.1.1.31). Catalysed by 6-phosphogluconolactonase: PML78_05625.
Step 3: 6-Phospho-D-gluconate <=> D-Ribulose 5-phosphate. 6-Phospho-D-gluconate + NADP+ <=> D-Ribulose 5-phosphate + CO2 + NADPH + H+ (R01528, EC 1.1.1.44). Catalysed by 6-phosphogluconate dehydrogenase: gnd (PML78_03940), gndA (PML78_12780). Alternatively: 6-Phospho-D-gluconate + NAD+ <=> D-Ribulose 5-phosphate + CO2 + NADH + H+ (R10221, EC 1.1.1.343). Catalysed by 6-phosphogluconate dehydrogenase: gnd, gndA.

[Adenine ribonucleotide biosynthesis, IMP => ADP,ATP (module M00049, complete in this genome)]
Step 1: IMP <=> N6-(1,2-Dicarboxyethyl)-AMP. GTP + IMP + L-Aspartate <=> GDP + Orthophosphate + N6-(1,2-Dicarboxyethyl)-AMP (R01135, EC 6.3.4.4). Catalysed by adenylosuccinate synthase: PML78_07300.
Step 2: N6-(1,2-Dicarboxyethyl)-AMP <=> AMP. N6-(1,2-Dicarboxyethyl)-AMP <=> Fumarate + AMP (R01083, EC 4.3.2.2). Catalysed by adenylosuccinate lyase: PML78_07795, purB.
Step 3: AMP <=> ADP. ATP + AMP <=> 2 ADP (R00127, EC 2.7.4.3). Catalysed by adenylate kinase: PML78_09235.
Step 4: ADP <=> ATP. ATP + NDP <=> ADP + Nucleoside triphosphate (R00331, EC 2.7.4.6). Catalysed by nucleoside-diphosphate kinase: ndk.

[C1-unit interconversion, prokaryotes (module M00140, complete in this genome)]
Step 1: Tetrahydrofolate <=> 5,10-Methylenetetrahydrofolate. 5,10-Methylenetetrahydrofolate + Glycine + H2O <=> Tetrahydrofolate + L-Serine (R00945, EC 2.1.2.1). Catalysed by glycine hydroxymethyltransferase: PML78_05430.
Step 2: 5,10-Methylenetetrahydrofolate <=> 5,10-Methenyltetrahydrofolate. 5,10-Methylenetetrahydrofolate + NADP+ <=> 5,10-Methenyltetrahydrofolate + NADPH (R01220, EC 1.5.1.5). Catalysed by methylenetetrahydrofolate dehydrogenase (NADP+) / methenyltetrahydrofolate cyclohydrolase: PML78_03520.
Step 3: 5,10-Methenyltetrahydrofolate <=> 10-Formyltetrahydrofolate. 5,10-Methenyltetrahydrofolate + H2O <=> 10-Formyltetrahydrofolate + H+ (R01655, EC 3.5.4.9). Catalysed by methylenetetrahydrofolate dehydrogenase (NADP+) / methenyltetrahydrofolate cyclohydrolase: PML78_03520.
Step 4: 10-Formyltetrahydrofolate <=> Tetrahydrofolate. Tetrahydrofolate + Formate + ATP <=> ADP + Orthophosphate + 10-Formyltetrahydrofolate (R00943, EC 6.3.4.3). Catalysed by formate--tetrahydrofolate ligase: PML78_03020.

[Formaldehyde assimilation, ribulose monophosphate pathway (module M00345, complete in this genome)]
Step 1: D-Ribulose 5-phosphate + Formaldehyde <=> D-arabino-Hex-3-ulose 6-phosphate (R05338, EC 4.1.2.43). Catalysed by 3-hexulose-6-phosphate synthase: PML78_03975.
Step 2: D-arabino-Hex-3-ulose 6-phosphate <=> D-Fructose 6-phosphate (R05339, EC 5.3.1.27). Catalysed by 6-phospho-3-hexuloisomerase: PML78_03970.
Step 3: D-Fructose 6-phosphate <=> D-Fructose 1,6-bisphosphate. Reaction R00756 (pfkA), as in step 3 of module M00001.
Step 4: D-Fructose 1,6-bisphosphate <=> D-Glyceraldehyde 3-phosphate. Reaction R01068 (PML78_04335), as in step 4 of module M00001.

[Coenzyme A biosynthesis, pantothenate => CoA (module M00120, complete in this genome)]
Step 1: Pantothenate <=> D-4'-Phosphopantothenate. ATP + Pantothenate <=> ADP + D-4'-Phosphopantothenate (R03018, EC 2.7.1.33). Catalysed by type I pantothenate kinase: coaA (PML78_08960).
Step 2: D-4'-Phosphopantothenate <=> (R)-4'-Phosphopantothenoyl-L-cysteine. CTP + D-4'-Phosphopantothenate + L-Cysteine <=> CMP + Diphosphate + (R)-4'-Phosphopantothenoyl-L-cysteine (R04231, EC 6.3.2.5). Catalysed by phosphopantothenate---cysteine ligase (CTP): coaB (PML78_11240).
Step 3: (R)-4'-Phosphopantothenoyl-L-cysteine <=> Pantetheine 4'-phosphate. (R)-4'-Phosphopantothenoyl-L-cysteine <=> Pantetheine 4'-phosphate + CO2 (R03269, EC 4.1.1.36). Catalysed by phosphopantothenoylcysteine decarboxylase: coaC (PML78_11235).
Step 4: Pantetheine 4'-phosphate <=> Dephospho-CoA. ATP + Pantetheine 4'-phosphate <=> Diphosphate + Dephospho-CoA (R03035, EC 2.7.7.3). Catalysed by pantetheine-phosphate adenylyltransferase: coaD (PML78_00150).
Step 5: Dephospho-CoA <=> CoA. ATP + Dephospho-CoA <=> ADP + CoA (R00130, EC 2.7.1.24). Catalysed by dephospho-CoA kinase: coaE (PML78_00225).

[Galactose degradation, Leloir pathway, galactose => alpha-D-glucose-1P (module M00632, complete in this genome)]
Step 1: D-Galactose <=> alpha-D-Galactose (R10619, EC 5.1.3.3). Catalysed by aldose 1-epimerase: PML78_11960.
Step 2: alpha-D-Galactose <=> alpha-D-Galactose 1-phosphate. ATP + alpha-D-Galactose <=> ADP + alpha-D-Galactose 1-phosphate (R01092, EC 2.7.1.6). Catalysed by galactokinase: PML78_02355.
Step 3: alpha-D-Galactose 1-phosphate + UDP-glucose <=> UDP-alpha-D-galactose + D-Glucose 1-phosphate. UDP-glucose + alpha-D-Galactose 1-phosphate <=> D-Glucose 1-phosphate + UDP-alpha-D-galactose (R00955, EC 2.7.7.12). Catalysed by UDPglucose--hexose-1-phosphate uridylyltransferase: galT (PML78_02345).
Step 4: UDP-alpha-D-galactose <=> UDP-glucose. UDP-glucose <=> UDP-alpha-D-galactose (R00291, EC 5.1.3.2). Catalysed by UDP-glucose 4-epimerase: galE (PML78_02350), PML78_05080.

[Leucine biosynthesis, 2-oxoisovalerate => 2-oxoisocaproate (module M00432, complete in this genome)]
Step 1: 3-Methyl-2-oxobutanoic acid + Acetyl-CoA <=> alpha-Isopropylmalate. alpha-Isopropylmalate + CoA <=> Acetyl-CoA + 3-Methyl-2-oxobutanoic acid + H2O (R01213, EC 2.3.3.13). Catalysed by 2-isopropylmalate synthase: PML78_10030.
Step 2: alpha-Isopropylmalate => (2R,3S)-3-Isopropylmalate. alpha-Isopropylmalate <=> 2-Isopropylmaleate + H2O (R03968, EC 4.2.1.33). Catalysed by 3-isopropylmalate/(R)-2-methylmalate dehydratase large subunit: leuC (PML78_10040); 3-isopropylmalate/(R)-2-methylmalate dehydratase small subunit: leuD (PML78_10045). Then: (2R,3S)-3-Isopropylmalate <=> 2-Isopropylmaleate + H2O (R04001, EC 4.2.1.33). Catalysed by 3-isopropylmalate/(R)-2-methylmalate dehydratase large subunit: leuC; 3-isopropylmalate/(R)-2-methylmalate dehydratase small subunit: leuD.
Step 3: (2R,3S)-3-Isopropylmalate <=> 4-Methyl-2-oxopentanoate. (2R,3S)-3-Isopropylmalate + NAD+ <=> (2S)-2-Isopropyl-3-oxosuccinate + NADH + H+ (R04426, EC 1.1.1.85). Catalysed by 3-isopropylmalate dehydrogenase: leuB (PML78_10035). Then: 4-Methyl-2-oxopentanoate + CO2 <=> (2S)-2-Isopropyl-3-oxosuccinate (R01652). Non-enzymatic.

[Fatty acid biosynthesis, initiation (module M00082, complete in this genome)]
Step 1: Acetyl-CoA <=> Malonyl-CoA. ATP + Acetyl-CoA + HCO3- <=> ADP + Orthophosphate + Malonyl-CoA (R00742, EC 6.4.1.2). Catalysed by acetyl-CoA carboxylase, biotin carboxylase subunit: PML78_02060; acetyl-CoA carboxylase carboxyl transferase subunit alpha: PML78_02050; acetyl-CoA carboxylase carboxyl transferase subunit beta: accD (PML78_02055); acetyl-CoA carboxylase biotin carboxyl carrier protein: accB (PML78_02070).
Step 2: Malonyl-CoA <=> Malonyl-[acyl-carrier protein]. Malonyl-CoA + Acyl-carrier protein <=> CoA + Malonyl-[acyl-carrier protein] (R01626, EC 2.3.1.39). Catalysed by [acyl-carrier-protein] S-malonyltransferase: fabD (PML78_02085).
Step 3: From the substrate of step 1: Acetyl-CoA <=> Acetyl-[acyl-carrier protein]. Reaction R01624. No gene is listed for this step.
Step 4: Acetyl-[acyl-carrier protein] + Malonyl-[acyl-carrier protein] <=> Acetoacetyl-[acp]. Reaction R04355 (fabF), as in step 1 of module M00083.
  Alternative to steps 3-4: Acetyl-CoA + Malonyl-[acyl-carrier protein] <=> Acetoacetyl-[acp]. Acetyl-CoA + Malonyl-[acyl-carrier protein] <=> Acetoacetyl-[acp] + CoA + CO2 (R10707, EC 2.3.1.180). Catalysed by 3-oxoacyl-[acyl-carrier-protein] synthase III: PML78_02095.

[Pyruvate oxidation, pyruvate => acetyl-CoA (module M00307, complete in this genome)]
Step 1: Pyruvate + Thiamin diphosphate => 2-(alpha-Hydroxyethyl)thiamine diphosphate. Pyruvate + Thiamin diphosphate <=> 2-(alpha-Hydroxyethyl)thiamine diphosphate + CO2 (R00014, EC 1.2.4.1, 2.2.1.6). Catalysed by pyruvate dehydrogenase E1 component subunit alpha: pdhA (PML78_00080); pyruvate dehydrogenase E1 component subunit beta: PML78_00085; acetolactate synthase I/II/III large subunit: alsS, ilvB; acetolactate synthase I/III small subunit: ilvN.
Step 2: 2-(alpha-Hydroxyethyl)thiamine diphosphate + Enzyme N6-(lipoyl)lysine <=> [Dihydrolipoyllysine-residue acetyltransferase] S-acetyldihydrolipoyllysine + Thiamin diphosphate (R03270, EC 1.2.4.1). Catalysed by pyruvate dehydrogenase E1 component subunit alpha: pdhA; pyruvate dehydrogenase E1 component subunit beta: PML78_00085.
Step 3: [Dihydrolipoyllysine-residue acetyltransferase] S-acetyldihydrolipoyllysine => Acetyl-CoA + Enzyme N6-(dihydrolipoyl)lysine. Acetyl-CoA + Enzyme N6-(dihydrolipoyl)lysine <=> CoA + [Dihydrolipoyllysine-residue acetyltransferase] S-acetyldihydrolipoyllysine (R02569, EC 2.3.1.12). Catalysed by pyruvate dehydrogenase E2 component (dihydrolipoyllysine-residue acetyltransferase): PML78_00090.
  Alternative to steps 1-3: Pyruvate <=> Acetyl-CoA. Pyruvate + CoA + NAD+ <=> Acetyl-CoA + CO2 + NADH + H+ (R00209, EC 1.2.1.104). Catalysed by pyruvate dehydrogenase E1 component subunit alpha: pdhA; pyruvate dehydrogenase E1 component subunit beta: PML78_00085; dihydrolipoyl dehydrogenase: lpdA (PML78_00095); pyruvate dehydrogenase E2 component (dihydrolipoyllysine-residue acetyltransferase): PML78_00090. Alternatively: 2 Reduced ferredoxin + Acetyl-CoA + CO2 + 2 H+ <=> 2 Oxidized ferredoxin + Pyruvate + CoA (R01196, EC 1.2.7.1). Catalysed by pyruvate-ferredoxin/flavodoxin oxidoreductase: nifJ (PML78_01785). Alternatively: Pyruvate + CoA + Oxidized flavodoxin <=> Acetyl-CoA + CO2 + Reduced flavodoxin (R10866, EC 1.2.8.1). Catalysed by pyruvate-ferredoxin/flavodoxin oxidoreductase: nifJ.
Step 4: Enzyme N6-(dihydrolipoyl)lysine <=> Enzyme N6-(lipoyl)lysine. Enzyme N6-(dihydrolipoyl)lysine + NAD+ <=> Enzyme N6-(lipoyl)lysine + NADH + H+ (R07618, EC 1.8.1.4). Catalysed by dihydrolipoyl dehydrogenase: lpdA.

[Glycogen biosynthesis, glucose-1P => glycogen/starch (module M00854, complete in this genome)]
Step 1: D-Glucose 1-phosphate <=> UDP-glucose. UTP + D-Glucose 1-phosphate <=> Diphosphate + UDP-glucose (R00289, EC 2.7.7.9). Catalysed by UTP--glucose-1-phosphate uridylyltransferase: galU (PML78_03180).
Step 2: UDP-glucose <=> Amylose. Reaction R00292. No gene is listed for this step.
Step 3: From the substrate of step 1: D-Glucose 1-phosphate <=> ADP-glucose. ATP + D-Glucose 1-phosphate <=> Diphosphate + ADP-glucose (R00948, EC 2.7.7.27). Catalysed by glucose-1-phosphate adenylyltransferase: PML78_13060, glgD (PML78_13065).
Step 4: ADP-glucose <=> Amylose. ADP-glucose + Amylose <=> ADP + Amylose (R02421, EC 2.4.1.21). Catalysed by starch synthase: glgA (PML78_13070).
Step 5: Amylose <=> Starch (R02110, EC 2.4.1.18). Catalysed by 1,4-alpha-glucan branching enzyme: glgB (PML78_13055).

[C10-C20 isoprenoid biosynthesis, bacteria (module M00364, complete in this genome)]
Step 1: Dimethylallyl diphosphate + Isopentenyl diphosphate <=> Geranyl diphosphate. Dimethylallyl diphosphate + Isopentenyl diphosphate <=> Diphosphate + Geranyl diphosphate (R01658, EC 2.5.1.1). Catalysed by geranylgeranyl diphosphate synthase, type II: PML78_03505.
Step 2: Geranyl diphosphate + Isopentenyl diphosphate <=> trans,trans-Farnesyl diphosphate. Geranyl diphosphate + Isopentenyl diphosphate <=> Diphosphate + trans,trans-Farnesyl diphosphate (R02003, EC 2.5.1.10). Catalysed by geranylgeranyl diphosphate synthase, type II: PML78_03505.
Step 3: trans,trans-Farnesyl diphosphate + Isopentenyl diphosphate <=> Geranylgeranyl diphosphate. trans,trans-Farnesyl diphosphate + Isopentenyl diphosphate <=> Diphosphate + Geranylgeranyl diphosphate (R02061, EC 2.5.1.29). Catalysed by geranylgeranyl diphosphate synthase, type II: PML78_03505.

[Proline biosynthesis, glutamate => proline (module M00015, complete in this genome)]
Step 1: L-Glutamate <=> L-Glutamyl 5-phosphate. ATP + L-Glutamate <=> ADP + L-Glutamyl 5-phosphate (R00239, EC 2.7.2.11). Catalysed by glutamate 5-kinase: proB (PML78_07095).
Step 2: L-Glutamyl 5-phosphate <=> L-Glutamate 5-semialdehyde. L-Glutamate 5-semialdehyde + Orthophosphate + NADP+ <=> L-Glutamyl 5-phosphate + NADPH + H+ (R03313, EC 1.2.1.41). Catalysed by glutamate-5-semialdehyde dehydrogenase: PML78_07100.
Step 3: L-Glutamate 5-semialdehyde <=> (S)-1-Pyrroline-5-carboxylate. L-Glutamate 5-semialdehyde <=> (S)-1-Pyrroline-5-carboxylate + H2O (R03314). Non-enzymatic.
Step 4: (S)-1-Pyrroline-5-carboxylate <=> L-Proline. L-Proline + NADP+ <=> (S)-1-Pyrroline-5-carboxylate + NADPH + H+ (R01251, EC 1.5.1.2). Catalysed by pyrroline-5-carboxylate reductase: proC (PML78_06010), proC (PML78_10635).

[Arginine biosynthesis, ornithine => arginine (module M00844, complete in this genome)]
Step 1: Carbamoyl phosphate + L-Ornithine <=> L-Citrulline. Carbamoyl phosphate + L-Ornithine <=> Orthophosphate + L-Citrulline (R01398, EC 2.1.3.3). Catalysed by ornithine carbamoyltransferase: argF (PML78_02305).
Step 2: L-Citrulline + L-Aspartate <=> N-(L-Arginino)succinate. ATP + L-Citrulline + L-Aspartate <=> AMP + Diphosphate + N-(L-Arginino)succinate (R01954, EC 6.3.4.5). Catalysed by argininosuccinate synthase: PML78_08170.
Step 3: N-(L-Arginino)succinate <=> L-Arginine + Fumarate. N-(L-Arginino)succinate <=> Fumarate + L-Arginine (R01086, EC 4.3.2.1). Catalysed by argininosuccinate lyase: argH (PML78_08165).

[Cysteine biosynthesis, serine => cysteine (module M00021, complete in this genome)]
Step 1: L-Serine <=> O-Acetyl-L-serine. L-Serine + Acetyl-CoA <=> O-Acetyl-L-serine + CoA (R00586, EC 2.3.1.30). Catalysed by serine O-acetyltransferase: cysE (PML78_07065).
Step 2: O-Acetyl-L-serine + Hydrogen sulfide <=> L-Cysteine. O-Acetyl-L-serine + Hydrogen sulfide <=> L-Cysteine + Acetate (R00897, EC 2.5.1.47). Catalysed by cysteine synthase: PML78_10300.

[Phosphate acetyltransferase-acetate kinase pathway, acetyl-CoA => acetate (module M00579, complete in this genome)]
Step 1: Acetyl-CoA <=> Acetyl phosphate. Acetyl-CoA + Orthophosphate <=> CoA + Acetyl phosphate (R00230, EC 2.3.1.8). Catalysed by phosphate acetyltransferase: pta (PML78_11195).
Step 2: Acetyl phosphate <=> Acetate. ATP + Acetate <=> ADP + Acetyl phosphate (R00315, EC 2.7.2.1). Catalysed by acetate kinase: PML78_06100.

[UDP-D-FucNAc4N biosynthesis, UDP-GlcNAc => UDP-D-FucNAc4N (module M01037, complete in this genome)]
Step 1: UDP-N-acetyl-alpha-D-glucosamine <=> UDP-2-acetamido-4-dehydro-2,6-dideoxyglucose. UDP-N-acetyl-alpha-D-glucosamine <=> UDP-2-acetamido-4-dehydro-2,6-dideoxyglucose + H2O (R10266, EC 4.2.1.135). Catalysed by UDP-N-acetylglucosamine 4,6-dehydratase: PML78_05135.
Step 2: UDP-2-acetamido-4-dehydro-2,6-dideoxyglucose <=> UDP-2-acetamido-4-amino-2,4,6-trideoxy-D-galactose. UDP-2-acetamido-4-dehydro-2,6-dideoxyglucose + L-Glutamate <=> UDP-2-acetamido-4-amino-2,4,6-trideoxy-D-galactose + 2-Oxoglutarate (R13442, EC 2.6.1.-). Catalysed by UDP-4-amino-4,6-dideoxy-N-acetyl-beta-L-altrosamine / UDP-2-acetamido-4-dehydro-2,6-dideoxyglucose transaminase: PML78_05130.

[Pentose phosphate pathway (Pentose phosphate cycle) (module M00004, partly present)]
Step 1: beta-D-Glucose 6-phosphate <=> D-Glucono-1,5-lactone 6-phosphate. Reaction R02736 (zwf), as in step 1 of module M00006. Alternatively: Reaction R10907 (zwf), as in step 1 of module M00006.
Step 2: D-Glucono-1,5-lactone 6-phosphate <=> 6-Phospho-D-gluconate. Reaction R02035 (PML78_05625), as in step 2 of module M00006.
Step 3: 6-Phospho-D-gluconate <=> D-Ribulose 5-phosphate. Reaction R01528 (gnd, gndA), as in step 3 of module M00006. Alternatively: Reaction R10221 (gnd, gndA), as in step 3 of module M00006.
Step 4: D-Ribulose 5-phosphate <=> D-Xylulose 5-phosphate (R01529, EC 5.1.3.1). Catalysed by ribulose-phosphate 3-epimerase: rpe (PML78_06595).
Step 5: From the product of step 3: D-Ribulose 5-phosphate <=> D-Ribose 5-phosphate. D-Ribose 5-phosphate <=> D-Ribulose 5-phosphate (R01056, EC 5.3.1.6). Catalysed by ribose 5-phosphate isomerase A: rpiA (PML78_09060).
Step 6: D-Ribose 5-phosphate + D-Xylulose 5-phosphate <=> Sedoheptulose 7-phosphate + D-Glyceraldehyde 3-phosphate. Sedoheptulose 7-phosphate + D-Glyceraldehyde 3-phosphate <=> D-Ribose 5-phosphate + D-Xylulose 5-phosphate (R01641, EC 2.2.1.1). Catalysed by transketolase: tkt (PML78_00985).
Step 7: Sedoheptulose 7-phosphate + D-Glyceraldehyde 3-phosphate <=> D-Erythrose 4-phosphate + D-Fructose 6-phosphate. Reaction R08575. No gene is listed for this step.
Step 8: D-Erythrose 4-phosphate + D-Xylulose 5-phosphate <=> D-Fructose 6-phosphate + D-Glyceraldehyde 3-phosphate. D-Fructose 6-phosphate + D-Glyceraldehyde 3-phosphate <=> D-Erythrose 4-phosphate + D-Xylulose 5-phosphate (R01067, EC 2.2.1.1). Catalysed by transketolase: tkt.
Step 9: D-Fructose 6-phosphate <=> alpha-D-Glucose 6-phosphate. Reaction R13199 (PML78_12640), as in step 2 of module M00001.
Step 10: alpha-D-Glucose 6-phosphate <=> beta-D-Glucose 6-phosphate (R02739, EC 5.3.1.9). Catalysed by glucose-6-phosphate isomerase: PML78_12640.

[Histidine biosynthesis, PRPP => histidine (module M00026, partly present)]
Step 1: 5-Phospho-alpha-D-ribose 1-diphosphate <=> 1-(5-Phospho-D-ribosyl)-ATP. Reaction R01071. No gene is listed for this step.
Step 2: 1-(5-Phospho-D-ribosyl)-ATP <=> Phosphoribosyl-AMP. 1-(5-Phospho-D-ribosyl)-ATP + H2O <=> Phosphoribosyl-AMP + Diphosphate (R04035, EC 3.6.1.31). Catalysed by phosphoribosyl-AMP cyclohydrolase / phosphoribosyl-ATP pyrophosphohydrolase: hisIE (PML78_08550).
Step 3: Phosphoribosyl-AMP <=> 5-(5-Phospho-D-ribosylaminoformimino)-1-(5-phosphoribosyl)-imidazole-4-carboxamide. Phosphoribosyl-AMP + H2O <=> 5-(5-Phospho-D-ribosylaminoformimino)-1-(5-phosphoribosyl)-imidazole-4-carboxamide (R04037, EC 3.5.4.19). Catalysed by phosphoribosyl-AMP cyclohydrolase / phosphoribosyl-ATP pyrophosphohydrolase: hisIE.
Step 4: 5-(5-Phospho-D-ribosylaminoformimino)-1-(5-phosphoribosyl)-imidazole-4-carboxamide <=> N-(5'-Phospho-D-1'-ribulosylformimino)-5-amino-1-(5''-phospho-D-ribosyl)-4-imidazolecarboxamide (R04640, EC 5.3.1.16). Catalysed by phosphoribosylformimino-5-aminoimidazole carboxamide ribotide isomerase: hisA (PML78_08540).
Step 5: N-(5'-Phospho-D-1'-ribulosylformimino)-5-amino-1-(5''-phospho-D-ribosyl)-4-imidazolecarboxamide <=> D-erythro-1-(Imidazol-4-yl)glycerol 3-phosphate. N-(5'-Phospho-D-1'-ribulosylformimino)-5-amino-1-(5''-phospho-D-ribosyl)-4-imidazolecarboxamide + L-Glutamine <=> D-erythro-1-(Imidazol-4-yl)glycerol 3-phosphate + 1-(5'-Phosphoribosyl)-5-amino-4-imidazolecarboxamide + L-Glutamate (R04558, EC 4.3.2.10). Catalysed by imidazole glycerol-phosphate synthase subunit HisF: hisF (PML78_08545); imidazole glycerol-phosphate synthase subunit HisH: hisH (PML78_08535).
Step 6: D-erythro-1-(Imidazol-4-yl)glycerol 3-phosphate <=> 3-(Imidazol-4-yl)-2-oxopropyl phosphate. D-erythro-1-(Imidazol-4-yl)glycerol 3-phosphate <=> 3-(Imidazol-4-yl)-2-oxopropyl phosphate + H2O (R03457, EC 4.2.1.19). Catalysed by imidazoleglycerol-phosphate dehydratase: hisB (PML78_08530).
Step 7: 3-(Imidazol-4-yl)-2-oxopropyl phosphate <=> L-Histidinol phosphate. L-Histidinol phosphate + 2-Oxoglutarate <=> 3-(Imidazol-4-yl)-2-oxopropyl phosphate + L-Glutamate (R03243, EC 2.6.1.9). Catalysed by histidinol-phosphate aminotransferase: hisC (PML78_08525).
Step 8: L-Histidinol phosphate <=> L-Histidinol. L-Histidinol phosphate + H2O <=> L-Histidinol + Orthophosphate (R03013, EC 3.1.3.15). Catalysed by histidinol-phosphatase (PHP family): PML78_08555.
Step 9: L-Histidinol <=> L-Histidinal. L-Histidinol + NAD+ <=> L-Histidinal + NADH + H+ (R03012, EC 1.1.1.23). Catalysed by histidinol dehydrogenase: hisD (PML78_08520).
Step 10: L-Histidinal <=> L-Histidine. L-Histidinal + H2O + NAD+ <=> L-Histidine + NADH + H+ (R01163, EC 1.1.1.23). Catalysed by histidinol dehydrogenase: hisD.

[Pimeloyl-ACP biosynthesis, BioC-BioH pathway, malonyl-ACP => pimeloyl-ACP (module M00572, partly present)]
Step 1: Malonyl-[acyl-carrier protein] <=> Malonyl-[acp] methyl ester. Reaction R09543. No gene is listed for this step.
Step 2: Malonyl-[acp] methyl ester <=> 3-Ketoglutaryl-[acp] methyl ester. Malonyl-[acp] methyl ester + Malonyl-[acyl-carrier protein] <=> 3-Ketoglutaryl-[acp] methyl ester + CO2 + Acyl-carrier protein (R10115, EC 2.3.1.179). Catalysed by 3-oxoacyl-[acyl-carrier-protein] synthase II: fabF.
Step 3: 3-Ketoglutaryl-[acp] methyl ester <=> 3-Hydroxyglutaryl-[acp] methyl ester. 3-Ketoglutaryl-[acp] methyl ester + NADPH + H+ <=> 3-Hydroxyglutaryl-[acp] methyl ester + NADP+ (R10116, EC 1.1.1.100). Catalysed by 3-oxoacyl-[acyl-carrier protein] reductase: fabG, PML78_05105, PML78_06565, PML78_07010.
Step 4: 3-Hydroxyglutaryl-[acp] methyl ester <=> Enoylglutaryl-[acp] methyl ester. 3-Hydroxyglutaryl-[acp] methyl ester <=> Enoylglutaryl-[acp] methyl ester + H2O (R10117, EC 4.2.1.59). Catalysed by 3-hydroxyacyl-[acyl-carrier-protein] dehydratase: PML78_00635, fabZ.
Step 5: Enoylglutaryl-[acp] methyl ester <=> Glutaryl-[acp] methyl ester. Enoylglutaryl-[acp] methyl ester + NADPH + H+ <=> Glutaryl-[acp] methyl ester + NADP+ (R10118, EC 1.3.1.10). Catalysed by enoyl-[acyl-carrier protein] reductase I: fabI.
Step 6: Glutaryl-[acp] methyl ester <=> 3-Ketopimeloyl-[acp] methyl ester. Glutaryl-[acp] methyl ester + Malonyl-[acyl-carrier protein] <=> 3-Ketopimeloyl-[acp] methyl ester + CO2 + Acyl-carrier protein (R10119, EC 2.3.1.179). Catalysed by 3-oxoacyl-[acyl-carrier-protein] synthase II: fabF.
Step 7: 3-Ketopimeloyl-[acp] methyl ester <=> 3-Hydroxypimeloyl-[acp] methyl ester. 3-Ketopimeloyl-[acp] methyl ester + NADPH + H+ <=> 3-Hydroxypimeloyl-[acp] methyl ester + NADP+ (R10120, EC 1.1.1.100). Catalysed by 3-oxoacyl-[acyl-carrier protein] reductase: fabG, PML78_05105, PML78_06565, PML78_07010.
Step 8: 3-Hydroxypimeloyl-[acp] methyl ester <=> Enoylpimeloyl-[acp] methyl ester. 3-Hydroxypimeloyl-[acp] methyl ester <=> Enoylpimeloyl-[acp] methyl ester + H2O (R10121, EC 4.2.1.59). Catalysed by 3-hydroxyacyl-[acyl-carrier-protein] dehydratase: PML78_00635, fabZ.
Step 9: Enoylpimeloyl-[acp] methyl ester <=> Pimeloyl-[acyl-carrier protein] methyl ester. Enoylpimeloyl-[acp] methyl ester + NADPH + H+ <=> Pimeloyl-[acyl-carrier protein] methyl ester + NADP+ (R10122, EC 1.3.1.10). Catalysed by enoyl-[acyl-carrier protein] reductase I: fabI.
Step 10: Pimeloyl-[acyl-carrier protein] methyl ester <=> Pimeloyl-[acyl-carrier protein]. Reaction R09725. No gene is listed for this step.

[De novo pyrimidine biosynthesis, glutamine (+ PRPP) => UMP (module M00051, partly present)]
Step 1: L-Glutamine <=> Carbamoyl phosphate. 2 ATP + L-Glutamine + HCO3- + H2O <=> 2 ADP + Orthophosphate + L-Glutamate + Carbamoyl phosphate (R00575, EC 6.3.5.5). Catalysed by carbamoyl-phosphate synthase large subunit: carB (PML78_01155); carbamoyl-phosphate synthase small subunit: PML78_01150.
Step 2: Carbamoyl phosphate <=> N-Carbamoyl-L-aspartate. Carbamoyl phosphate + L-Aspartate <=> Orthophosphate + N-Carbamoyl-L-aspartate (R01397, EC 2.1.3.2). Catalysed by aspartate carbamoyltransferase catalytic subunit: PML78_01140.
Step 3: N-Carbamoyl-L-aspartate <=> (S)-Dihydroorotate. (S)-Dihydroorotate + H2O <=> N-Carbamoyl-L-aspartate (R01993, EC 3.5.2.3). Catalysed by dihydroorotase: PML78_01145.
Step 4: (S)-Dihydroorotate <=> Orotate. (S)-Dihydroorotate + Fumarate <=> Orotate + Succinate (R01867, EC 1.3.98.1). Catalysed by dihydroorotate dehydrogenase (fumarate): PML78_01625. Alternatively: (S)-Dihydroorotate + NAD+ <=> Orotate + H+ + NADH (R01869, EC 1.3.1.14). Catalysed by dihydroorotate dehydrogenase electron transfer subunit: PML78_01160; dihydroorotate dehydrogenase (NAD+) catalytic subunit: PML78_01165.
Step 5: Orotate + 5-Phospho-alpha-D-ribose 1-diphosphate <=> Orotidine 5'-phosphate. Orotidine 5'-phosphate + Diphosphate <=> Orotate + 5-Phospho-alpha-D-ribose 1-diphosphate (R01870, EC 2.4.2.10). Catalysed by orotate phosphoribosyltransferase: pyrE (PML78_01175).
Step 6: Orotidine 5'-phosphate <=> UMP. Orotidine 5'-phosphate <=> UMP + CO2 (R00965, EC 4.1.1.23). Catalysed by orotidine-5'-phosphate decarboxylase: pyrF (PML78_01170).

[Shikimate pathway, phosphoenolpyruvate + erythrose-4P => chorismate (module M00022, partly present)]
Step 1: Phosphoenolpyruvate + D-Erythrose 4-phosphate <=> 2-Dehydro-3-deoxy-D-arabino-heptonate 7-phosphate. Phosphoenolpyruvate + D-Erythrose 4-phosphate + H2O <=> 2-Dehydro-3-deoxy-D-arabino-heptonate 7-phosphate + Orthophosphate (R01826, EC 2.5.1.54). Catalysed by 3-deoxy-7-phosphoheptulonate synthase: PML78_05235; 3-deoxy-7-phosphoheptulonate synthase: aroF (PML78_01230).
Step 2: 2-Dehydro-3-deoxy-D-arabino-heptonate 7-phosphate <=> 3-Dehydroquinate. 2-Dehydro-3-deoxy-D-arabino-heptonate 7-phosphate <=> 3-Dehydroquinate + Orthophosphate (R03083, EC 4.2.3.4). Catalysed by 3-dehydroquinate synthase: aroB (PML78_01235).
Step 3: 3-Dehydroquinate <=> 3-Dehydroshikimate. 3-Dehydroquinate <=> 3-Dehydroshikimate + H2O (R03084, EC 4.2.1.10). Catalysed by 3-dehydroquinate dehydratase I: aroD (PML78_12620).
Step 4: 3-Dehydroshikimate <=> Shikimate. Reaction R02413. No gene is listed for this step.
Step 5: Shikimate <=> Shikimate 3-phosphate. ATP + Shikimate <=> ADP + Shikimate 3-phosphate (R02412, EC 2.7.1.71). Catalysed by shikimate kinase: PML78_01255.
Step 6: Shikimate 3-phosphate <=> 5-O-(1-Carboxyvinyl)-3-phosphoshikimate. Phosphoenolpyruvate + Shikimate 3-phosphate <=> Orthophosphate + 5-O-(1-Carboxyvinyl)-3-phosphoshikimate (R03460, EC 2.5.1.19). Catalysed by 3-phosphoshikimate 1-carboxyvinyltransferase: aroA (PML78_01250).
Step 7: 5-O-(1-Carboxyvinyl)-3-phosphoshikimate <=> Chorismate. 5-O-(1-Carboxyvinyl)-3-phosphoshikimate <=> Chorismate + Orthophosphate (R01714, EC 4.2.3.5). Catalysed by chorismate synthase: aroC (PML78_01240).

[C5 isoprenoid biosynthesis, mevalonate pathway (module M00095, partly present)]
Step 1: Acetyl-CoA <=> Acetoacetyl-CoA. Reaction R00238. No gene is listed for this step.
Step 2: Acetoacetyl-CoA + Acetyl-CoA <=> (S)-3-Hydroxy-3-methylglutaryl-CoA. (S)-3-Hydroxy-3-methylglutaryl-CoA + CoA <=> Acetyl-CoA + H2O + Acetoacetyl-CoA (R01978, EC 2.3.3.10). Catalysed by hydroxymethylglutaryl-CoA synthase: PML78_12890.
Step 3: (S)-3-Hydroxy-3-methylglutaryl-CoA <=> (R)-Mevalonate. Reaction R02082. No gene is listed for this step.
